Pathway: Microbial metabolism in diverse environments - Nocardioides anomalus (part 2 of 2)
KEGG pathway nano01120
Organism: Nocardioides anomalus (Prokaryotes > Bacteria > Actinomycetota > Nocardioides)
The steps and any description are KEGG's general ones. This genome's genes are matched to them by orthology.
Only part of this genome's gene assignments is listed here.

Further reactions:
* 2-Phospho-D-glycerate <=> 3-Phospho-D-glycerate (R01518, EC 5.4.2.11). Catalysed by 2,3-bisphosphoglycerate-dependent phosphoglycerate mutase: G5V58_18910; 2,3-bisphosphoglycerate-dependent phosphoglycerate mutase: G5V58_13470.
* alpha-D-Glucose 6-phosphate <=> beta-D-Fructose 6-phosphate (R02740, EC 5.3.1.9). Catalysed by glucose-6-phosphate isomerase: pgi.
* Homogentisate <=> 4-Maleylacetoacetate. Homogentisate + Oxygen <=> 4-Maleylacetoacetate (R02519, EC 1.13.11.5). Catalysed by homogentisate 1,2-dioxygenase: G5V58_00025.
* Benzene-1,2,4-triol <=> 2-Maleylacetate. Benzene-1,2,4-triol + Oxygen <=> 2-Maleylacetate (R03891, EC 1.13.11.37). Catalysed by hydroxyquinol 1,2-dioxygenase: G5V58_19730, G5V58_21965.
* Benzene-1,2,4-triol <=> 3-Hydroxy-cis,cis-muconate. Benzene-1,2,4-triol + Oxygen <=> 3-Hydroxy-cis,cis-muconate (R04061, EC 1.13.11.37). Catalysed by hydroxyquinol 1,2-dioxygenase: G5V58_19730, G5V58_21965.
* Maleylpyruvate <=> 3-Fumarylpyruvate (R03868, EC 5.2.1.4). Catalysed by maleylpyruvate isomerase: G5V58_10160.
* 3,4-Dihydroxybenzoate <=> 3-Carboxy-cis,cis-muconate. 3,4-Dihydroxybenzoate + Oxygen <=> 3-Carboxy-cis,cis-muconate (R01631, EC 1.13.11.3). Catalysed by protocatechuate 3,4-dioxygenase, alpha subunit: G5V58_11595; protocatechuate 3,4-dioxygenase, beta subunit: pcaH (G5V58_11600).
* Formate <=> CO2. Formate + NAD+ <=> H+ + CO2 + NADH (R00519, EC 1.17.1.9). Catalysed by formate dehydrogenase major subunit: G5V58_08555, G5V58_08560; formate dehydrogenase iron-sulfur subunit: G5V58_08565; formate dehydrogenase subunit gamma: G5V58_01560.
* 4-Hydroxybenzoate <=> 3,4-Dihydroxybenzoate. 4-Hydroxybenzoate + Oxygen + NADPH + H+ <=> 3,4-Dihydroxybenzoate + NADP+ + H2O (R01298, EC 1.14.13.2). Catalysed by p-hydroxybenzoate 3-monooxygenase: G5V58_11605.
* Formaldehyde <=> Formate. Formaldehyde + NAD+ + H2O <=> Formate + NADH + H+ (R00604, EC 1.2.1.46). Catalysed by glutathione-independent formaldehyde dehydrogenase: G5V58_06090.
* 3-Hydroxybenzaldehyde <=> 3-Hydroxybenzoate. 3-Hydroxybenzaldehyde + NAD+ + H2O <=> 3-Hydroxybenzoate + NADH + H+ (R07667, EC 1.2.1.28). Catalysed by benzaldehyde dehydrogenase (NAD): G5V58_13920.
* 4-Hydroxybenzaldehyde <=> 4-Hydroxybenzoate. 4-Hydroxybenzaldehyde + NAD+ + H2O <=> 4-Hydroxybenzoate + NADH + H+ (R01293, EC 1.2.1.28). Catalysed by benzaldehyde dehydrogenase (NAD): G5V58_13920.
* D-Gluconic acid <=> 6-Phospho-D-gluconate. ATP + D-Gluconic acid <=> ADP + 6-Phospho-D-gluconate (R01737, EC 2.7.1.12). Catalysed by gluconokinase: G5V58_01120.
* L-Aspartate 4-semialdehyde <=> (2S,4S)-4-Hydroxy-2,3,4,5-tetrahydrodipicolinate. L-Aspartate 4-semialdehyde + Pyruvate <=> (2S,4S)-4-Hydroxy-2,3,4,5-tetrahydrodipicolinate + H2O (R10147, EC 4.3.3.7). Catalysed by 4-hydroxy-tetrahydrodipicolinate synthase: G5V58_03735, dapA (G5V58_13230).
* Pimeloyl-CoA <=> 6-Carboxyhex-2-enoyl-CoA. Pimeloyl-CoA + NAD+ <=> 6-Carboxyhex-2-enoyl-CoA + NADH + H+ (R05311, EC 1.3.1.62). Catalysed by pimeloyl-CoA dehydrogenase large subunit: G5V58_02370; pimeloyl-CoA dehydrogenase small subunit: G5V58_02365.
* 3-Oxopimeloyl-CoA <=> Glutaryl-CoA. 3-Oxopimeloyl-CoA + CoA <=> Glutaryl-CoA + Acetyl-CoA (R05586, EC 2.3.1.16). Catalysed by acetyl-CoA acyltransferase: G5V58_09840, G5V58_09910, G5V58_19080, G5V58_19185, G5V58_22635.
* Xanthine <=> Urate. Xanthine + NAD+ + H2O <=> Urate + NADH + H+ (R02103, EC 1.17.1.4). Catalysed by xanthine dehydrogenase YagR molybdenum-binding subunit: G5V58_08495; xanthine dehydrogenase YagS FAD-binding subunit: G5V58_08490; xanthine dehydrogenase small subunit: G5V58_13140; xanthine dehydrogenase large subunit: G5V58_13135.
* Urate <=> 5-Hydroxyisourate. Urate + Oxygen + H2O <=> 5-Hydroxyisourate + Hydrogen peroxide (R02106, EC 1.7.3.3). Catalysed by urate oxidase: pucL (G5V58_13160).
* 5-Hydroxyisourate <=> 5-Hydroxy-2-oxo-4-ureido-2,5-dihydro-1H-imidazole-5-carboxylate. 5-Hydroxyisourate + H2O <=> 5-Hydroxy-2-oxo-4-ureido-2,5-dihydro-1H-imidazole-5-carboxylate (R06601, EC 3.5.2.17). Catalysed by 5-hydroxyisourate hydrolase: uraH (G5V58_13155).
* (S)-Allantoin <=> Allantoate. (S)-Allantoin + H2O <=> Allantoate (R02425, EC 3.5.2.5). Catalysed by allantoinase: allB (G5V58_13150).
* Urea <=> HCO3- + Ammonia. Urea + 2 H2O <=> HCO3- + 2 Ammonia (R13420, EC 3.5.1.5). Catalysed by urease subunit alpha: G5V58_11045; urease subunit gamma/beta: G5V58_11050.
* Ammonia <=> L-Glutamine. ATP + L-Glutamate + Ammonia <=> ADP + Orthophosphate + L-Glutamine (R00253, EC 6.3.1.2). Catalysed by glutamine synthetase: G5V58_10610, glnA (G5V58_13630), glnA (G5V58_13825).
* (S)-Ureidoglycine <=> (S)-Ureidoglycolate. (S)-Ureidoglycine + H2O <=> (S)-Ureidoglycolate + Ammonia (R05554, EC 3.5.3.26). Catalysed by (S)-ureidoglycine aminohydrolase: G5V58_13145.
* 1,3,7-Trimethyluric acid <=> 3,6,8-Trimethylallantoin. 1,3,7-Trimethyluric acid + Oxygen + 2 H2O <=> 3,6,8-Trimethylallantoin + CO2 + Hydrogen peroxide (R07981, EC 1.7.3.3). Catalysed by urate oxidase: pucL.
* Acrylic acid <=> Acrylamide. Acrylic acid + Ammonia <=> Acrylamide + H2O (R05551, EC 3.5.1.4). Catalysed by amidase: G5V58_00075, G5V58_05440, G5V58_11535, G5V58_15365, G5V58_23995.
* 3'-Phosphoadenylyl sulfate <=> Adenylyl sulfate. 3'-Phosphoadenylyl sulfate + H2O <=> Adenylyl sulfate + Orthophosphate (R00508, EC 3.1.3.7). Catalysed by 3'(2'), 5'-bisphosphate nucleotidase: G5V58_17940.
* O-Succinyl-L-homoserine + Hydrogen sulfide <=> L-Homocysteine + Succinate (R01288, EC 2.5.1.48). Catalysed by cystathionine gamma-synthase: G5V58_05635, G5V58_17560.
* 3-Oxoadipate <=> 2-Maleylacetate. 3-Oxoadipate + NAD+ <=> 2-Maleylacetate + NADH + H+ (R02988, EC 1.3.1.32). Catalysed by maleylacetate reductase: G5V58_19735.
* 3-Oxoadipate <=> 2-Maleylacetate. 3-Oxoadipate + NADP+ <=> 2-Maleylacetate + NADPH + H+ (R02989, EC 1.3.1.32). Catalysed by maleylacetate reductase: G5V58_19735.
* 3-Oxoadipate <=> 3-Oxoadipyl-CoA. Succinyl-CoA + 3-Oxoadipate <=> Succinate + 3-Oxoadipyl-CoA (R02990, EC 2.8.3.6). Catalysed by 3-oxoadipate CoA-transferase, beta subunit: G5V58_03930.
* Methanethiol <=> Dimethyl sulfide. S-Adenosyl-L-methionine + Methanethiol <=> S-Adenosyl-L-homocysteine + Dimethyl sulfide (R11546, EC 2.1.1.334). Catalysed by methanethiol S-methyltransferase: G5V58_00045.
* Thiosulfate <=> Sulfite. Thiosulfate + Cyanide ion <=> Sulfite + Thiocyanate (R01931, EC 2.8.1.1). Catalysed by thiosulfate/3-mercaptopyruvate sulfurtransferase: G5V58_08840, G5V58_19515.
* Carbamoyl phosphate <=> Ammonia + CO2. ATP + Ammonia + HCO3- <=> ADP + Carbamoyl phosphate + H2O (R00150, EC 2.7.2.2). Catalysed by carbamate kinase: G5V58_15300.
* D-Glucose 1-phosphate <=> UDP-glucose. UTP + D-Glucose 1-phosphate <=> Diphosphate + UDP-glucose (R00289, EC 2.7.7.9). Catalysed by UTP--glucose-1-phosphate uridylyltransferase: G5V58_00640.
* UDP-glucose <=> UDP-glucuronate. UDP-glucose + H2O + 2 NAD+ <=> UDP-glucuronate + 2 NADH + 2 H+ (R00286, EC 1.1.1.22). Catalysed by UDPglucose 6-dehydrogenase: G5V58_19495.
* O-Phospho-L-serine <=> L-Serine. O-Phospho-L-serine + H2O <=> L-Serine + Orthophosphate (R00582, EC 3.1.3.3). Catalysed by phosphoserine phosphatase: serB (G5V58_10520).
* D-Fructose 1-phosphate <=> Glycerone phosphate. D-Fructose 1-phosphate <=> Glycerone phosphate + D-Glyceraldehyde (R02568, EC 4.1.2.13). Catalysed by fructose-bisphosphate aldolase, class II: fbaA.
* alpha-D-Glucose <=> beta-D-Glucose (R01602, EC 5.1.3.3). Catalysed by aldose 1-epimerase: G5V58_03035, G5V58_12365.
* beta-D-Glucose <=> beta-D-Glucose 6-phosphate. ATP + beta-D-Glucose <=> ADP + beta-D-Glucose 6-phosphate (R01600, EC 2.7.1.2). Catalysed by glucokinase: G5V58_06925, G5V58_06930, G5V58_11925, G5V58_23945.
* beta-D-Glucose <=> beta-D-Glucose 6-phosphate. Polyphosphate + beta-D-Glucose <=> Polyphosphate + beta-D-Glucose 6-phosphate (R02187, EC 2.7.1.63). Catalysed by polyphosphate glucokinase: G5V58_23115.
* alpha-D-Glucose <=> alpha-D-Glucose 6-phosphate. ATP + alpha-D-Glucose <=> ADP + alpha-D-Glucose 6-phosphate (R01786, EC 2.7.1.2). Catalysed by glucokinase: G5V58_06925, G5V58_06930, G5V58_11925, G5V58_23945.
* alpha-D-Glucose <=> alpha-D-Glucose 6-phosphate. Polyphosphate + alpha-D-Glucose <=> Polyphosphate + alpha-D-Glucose 6-phosphate (R02189, EC 2.7.1.63). Catalysed by polyphosphate glucokinase: G5V58_23115.
* D-Glucose 1-phosphate <=> alpha-D-Glucose 6-phosphate (R00959, EC 5.4.2.2). Catalysed by phosphoglucomutase: G5V58_24040.
* Butanal <=> Butanoyl-CoA. Butanal + CoA + NAD+ <=> Butanoyl-CoA + NADH + H+ (R01172, EC 1.2.1.10). Catalysed by acetaldehyde dehydrogenase: G5V58_09740.
* Butanoyl-CoA <=> Crotonoyl-CoA. Butanoyl-CoA + NADP+ <=> Crotonoyl-CoA + NADPH + H+ (R09738, EC 1.3.1.86). Catalysed by crotonyl-CoA reductase: ccrA (G5V58_14345).
* myo-Inositol <=> 2,4,6/3,5-Pentahydroxycyclohexanone. myo-Inositol + NAD+ <=> 2,4,6/3,5-Pentahydroxycyclohexanone + NADH + H+ (R01183, EC 1.1.1.18). Catalysed by myo-inositol 2-dehydrogenase / D-chiro-inositol 1-dehydrogenase: G5V58_11640, G5V58_11930.
* Cholesterol <=> Cholest-4-en-3-one. Cholesterol + Oxygen <=> Cholest-4-en-3-one + Hydrogen peroxide (R01459, EC 1.1.3.6). Catalysed by cholesterol oxidase: G5V58_02720.
* Cholest-4-en-3-one <=> Delta4-Dafachronic acid. Cholest-4-en-3-one + 6 Reduced ferredoxin + 6 H+ + 3 Oxygen <=> Delta4-Dafachronic acid + 6 Oxidized ferredoxin + 4 H2O (R11357, EC 1.14.15.29). Catalysed by cholest-4-en-3-one 26-monooxygenase: G5V58_09915, G5V58_09920.
* Delta4-Dafachronic acid <=> (25S)-3-Oxocholest-4-en-26-oyl-CoA. ATP + Delta4-Dafachronic acid + CoA <=> AMP + Diphosphate + (25S)-3-Oxocholest-4-en-26-oyl-CoA (R10770, EC 6.2.1.42). Catalysed by 3-oxocholest-4-en-26-oate---CoA ligase: G5V58_10050.
* (25R)-3-Oxocholest-4-en-26-oate <=> (25R)-3-Oxocholest-4-en-26-oyl-CoA. (25R)-3-Oxocholest-4-en-26-oate + ATP + CoA <=> (25R)-3-Oxocholest-4-en-26-oyl-CoA + AMP + Diphosphate (R13461, EC 6.2.1.42). Catalysed by 3-oxocholest-4-en-26-oate---CoA ligase: G5V58_10050.
* Pyridoxine <=> Pyridoxal. Pyridoxine + NADP+ <=> Pyridoxal + NADPH + H+ (R01708, EC 1.1.1.65). Catalysed by pyridoxine 4-dehydrogenase: G5V58_14435, G5V58_18255, G5V58_21270.
* Pyridoxamine <=> Pyridoxal. Pyridoxamine + H2O + Oxygen <=> Pyridoxal + Ammonia + Hydrogen peroxide (R01710, EC 1.4.3.5). Catalysed by pyridoxamine 5'-phosphate oxidase: pdxH (G5V58_00405).
* Pyridoxine <=> Pyridoxal. Pyridoxine + Oxygen <=> Pyridoxal + Hydrogen peroxide (R01711, EC 1.4.3.5). Catalysed by pyridoxamine 5'-phosphate oxidase: pdxH.
* L-Homoserine <=> O-Phospho-L-homoserine. ATP + L-Homoserine <=> ADP + O-Phospho-L-homoserine (R01771, EC 2.7.1.39). Catalysed by homoserine kinase: G5V58_14630.
* O-Phospho-L-homoserine <=> L-Threonine. O-Phospho-L-homoserine + H2O <=> L-Threonine + Orthophosphate (R01466, EC 4.2.3.1). Catalysed by threonine synthase: G5V58_14635, G5V58_18565.
* L-Threonine <=> Glycine. L-Threonine <=> Glycine + Acetaldehyde (R00751, EC 4.1.2.48). Catalysed by threonine aldolase: G5V58_07010.
* L-Homoserine <=> L-Aspartate 4-semialdehyde. L-Homoserine + NAD+ <=> L-Aspartate 4-semialdehyde + NADH + H+ (R01773, EC 1.1.1.3). Catalysed by homoserine dehydrogenase: G5V58_14640.
* L-Homoserine <=> L-Aspartate 4-semialdehyde. L-Homoserine + NADP+ <=> L-Aspartate 4-semialdehyde + NADPH + H+ (R01775, EC 1.1.1.3). Catalysed by homoserine dehydrogenase: G5V58_14640.
* L-Homoserine <=> O-Succinyl-L-homoserine. Succinyl-CoA + L-Homoserine <=> CoA + O-Succinyl-L-homoserine (R01777, EC 2.3.1.46). Catalysed by homoserine O-acetyltransferase/O-succinyltransferase: G5V58_14110.
* Androstenedione <=> Androsta-1,4-diene-3,17-dione. Androstenedione + Acceptor <=> Androsta-1,4-diene-3,17-dione + Reduced acceptor (R09884, EC 1.3.99.4). Catalysed by 3-oxosteroid 1-dehydrogenase: G5V58_01325, G5V58_09730.
* Androsta-1,4-diene-3,17-dione <=> 9alpha-Hydroxyandrosta-1,4-diene-3,17-dione. Androsta-1,4-diene-3,17-dione + 2 Reduced ferredoxin + 2 H+ + Oxygen <=> 9alpha-Hydroxyandrosta-1,4-diene-3,17-dione + 2 Oxidized ferredoxin + H2O (R09860, EC 1.14.15.30). Catalysed by 3-ketosteroid 9alpha-monooxygenase subunit A: G5V58_10115; 3-ketosteroid 9alpha-monooxygenase subunit B: G5V58_10125.
* 3-Hydroxy-9,10-secoandrosta-1,3,5(10)-triene-9,17-dione <=> 3,4-Dihydroxy-9,10-secoandrosta-1,3,5(10)-triene-9,17-dione. 3-Hydroxy-9,10-secoandrosta-1,3,5(10)-triene-9,17-dione + Reduced FMN + Oxygen <=> 3,4-Dihydroxy-9,10-secoandrosta-1,3,5(10)-triene-9,17-dione + FMN + H2O (R09819, EC 1.14.14.12). Catalysed by 3-hydroxy-9,10-secoandrosta-1,3,5(10)-triene-9,17-dione monooxygenase: G5V58_09760.
* 3,4-Dihydroxy-9,10-secoandrosta-1,3,5(10)-triene-9,17-dione <=> 3-Hydroxy-5,9,17-trioxo-4,5:9,10-disecoandrosta-1(10),2-dien-4-oate. 3,4-Dihydroxy-9,10-secoandrosta-1,3,5(10)-triene-9,17-dione + Oxygen <=> 3-Hydroxy-5,9,17-trioxo-4,5:9,10-disecoandrosta-1(10),2-dien-4-oate (R04597, EC 1.13.11.25). Catalysed by 3,4-dihydroxy-9,10-secoandrosta-1,3,5(10)-triene-9,17-dione 4,5-dioxygenase: G5V58_09770.
* Links 3-Hydroxy-5,9,17-trioxo-4,5:9,10-disecoandrosta-1(10),2-dien-4-oate and 3-[(3aS,4S,7aS)-7a-Methyl-1,5-dioxo-octahydro-1H-inden-4-yl]propanoate. 3-Hydroxy-5,9,17-trioxo-4,5:9,10-disecoandrosta-1(10),2-dien-4-oate + H2O <=> 3-[(3aS,4S,7aS)-7a-Methyl-1,5-dioxo-octahydro-1H-inden-4-yl]propanoate + (2Z,4Z)-2-Hydroxyhexa-2,4-dienoate (R09883, EC 3.7.1.17). Catalysed by 4,5:9,10-diseco-3-hydroxy-5,9,17-trioxoandrosta-1(10),2-diene-4-oate hydrolase: G5V58_09765.
* 3-[(3aS,4S,7aS)-7a-Methyl-1,5-dioxo-octahydro-1H-inden-4-yl]propanoate <=> 3-[(3aS,4S,7aS)-7a-Methyl-1,5-dioxo-octahydro-1H-inden-4-yl]propanoyl-CoA. ATP + 3-[(3aS,4S,7aS)-7a-Methyl-1,5-dioxo-octahydro-1H-inden-4-yl]propanoate + CoA <=> AMP + Diphosphate + 3-[(3aS,4S,7aS)-7a-Methyl-1,5-dioxo-octahydro-1H-inden-4-yl]propanoyl-CoA (R10769, EC 6.2.1.41). Catalysed by HIP---CoA ligase: G5V58_09820.
* (4R,7R)-4-Isopropenyl-7-methyl-2-oxo-oxepanone <=> (3R)-6-Hydroxy-3-isopropenyl-heptanoate. (4R,7R)-4-Isopropenyl-7-methyl-2-oxo-oxepanone + H2O <=> (3R)-6-Hydroxy-3-isopropenyl-heptanoate (R06390, EC 3.1.1.83). Catalysed by epsilon-lactone hydrolase: G5V58_24650.
* epsilon-Caprolactone <=> 6-Hydroxyhexanoic acid. epsilon-Caprolactone + H2O <=> 6-Hydroxyhexanoic acid (R03751, EC 3.1.1.83). Catalysed by epsilon-lactone hydrolase: G5V58_24650.
* N-Succinyl-LL-2,6-diaminoheptanedioate <=> LL-2,6-Diaminoheptanedioate. N-Succinyl-LL-2,6-diaminoheptanedioate + H2O <=> Succinate + LL-2,6-Diaminoheptanedioate (R02734, EC 3.5.1.18). Catalysed by succinyl-diaminopimelate desuccinylase: G5V58_02435, G5V58_16955.
* LL-2,6-Diaminoheptanedioate <=> meso-2,6-Diaminoheptanedioate (R02735, EC 5.1.1.7). Catalysed by diaminopimelate epimerase: G5V58_00870.
* meso-2,6-Diaminoheptanedioate <=> L-Lysine. meso-2,6-Diaminoheptanedioate <=> L-Lysine + CO2 (R00451, EC 4.1.1.20). Catalysed by diaminopimelate decarboxylase: lysA (G5V58_14645).
* L-Fuculose 1-phosphate <=> (S)-Lactaldehyde + Glycerone phosphate. L-Fuculose 1-phosphate <=> Glycerone phosphate + (S)-Lactaldehyde (R02262, EC 4.1.2.17). Catalysed by L-fuculose-phosphate aldolase: G5V58_18665.
* D-Fructose <=> D-Fructose 1-phosphate. Protein N(pi)-phospho-L-histidine + D-Fructose <=> Protein histidine + D-Fructose 1-phosphate (R03232, EC 2.7.1.202). Catalysed by fructose PTS system EIIA component: G5V58_06310.
* 2-Carboxy-2,5-dihydro-5-oxofuran-2-acetate <=> 3-Carboxy-cis,cis-muconate (R03307, EC 5.5.1.2). Catalysed by 3-carboxy-cis,cis-muconate cycloisomerase: G5V58_11590.
* 2-Carboxy-2,5-dihydro-5-oxofuran-2-acetate <=> 2-Oxo-2,3-dihydrofuran-5-acetate. 2-Carboxy-2,5-dihydro-5-oxofuran-2-acetate <=> 2-Oxo-2,3-dihydrofuran-5-acetate + CO2 (R03470, EC 4.1.1.44). Catalysed by 4-carboxymuconolactone decarboxylase: G5V58_09260, pcaC (G5V58_11580); 3-oxoadipate enol-lactonase / 4-carboxymuconolactone decarboxylase: G5V58_11585.
* D-Allose 6-phosphate <=> D-Allulose 6-phosphate (R09030, EC 5.3.1.6). Catalysed by ribose 5-phosphate isomerase B: G5V58_04735.
* 3-Hydroxy-3-(4-methylpent-3-en-1-yl)glutaryl-CoA <=> 7-Methyl-3-oxo-6-octenoyl-CoA. 3-Hydroxy-3-(4-methylpent-3-en-1-yl)glutaryl-CoA <=> 7-Methyl-3-oxo-6-octenoyl-CoA + Acetate (R08090, EC 4.1.3.4). Catalysed by hydroxymethylglutaryl-CoA lyase: G5V58_13985, G5V58_23435.
* 7-Methyl-3-oxo-6-octenoyl-CoA <=> 5-Methylhex-4-enoyl-CoA + Acetyl-CoA. 7-Methyl-3-oxo-6-octenoyl-CoA + CoA <=> 5-Methylhex-4-enoyl-CoA + Acetyl-CoA (R08091, EC 2.3.1.16). Catalysed by acetyl-CoA acyltransferase: G5V58_09840, G5V58_09910, G5V58_19080, G5V58_19185, G5V58_22635.
* (2E)-5-Methylhexa-2,4-dienoyl-CoA <=> 3-Hydroxy-5-methylhex-4-enoyl-CoA. (2E)-5-Methylhexa-2,4-dienoyl-CoA + H2O <=> 3-Hydroxy-5-methylhex-4-enoyl-CoA (R08093, EC 4.2.1.17). Catalysed by enoyl-CoA hydratase: G5V58_14230, G5V58_15160.
* 5-Methyl-3-oxo-4-hexenoyl-CoA <=> 3-Methylcrotonyl-CoA. 5-Methyl-3-oxo-4-hexenoyl-CoA + CoA <=> 3-Methylcrotonyl-CoA + Acetyl-CoA (R08095, EC 2.3.1.16). Catalysed by acetyl-CoA acyltransferase: G5V58_09840, G5V58_09910, G5V58_19080, G5V58_19185, G5V58_22635.
* 2-Chloromaleylacetate <=> 2-Maleylacetate. 2-Chloromaleylacetate + NADH <=> 2-Maleylacetate + NAD+ + Cl- (R05355, EC 1.3.1.32). Catalysed by maleylacetate reductase: G5V58_19735.
* O-Phospho-L-serine <=> 3-Phosphonooxypyruvate. O-Phospho-L-serine + 2-Oxoglutarate <=> 3-Phosphonooxypyruvate + L-Glutamate (R04173, EC 2.6.1.52). Catalysed by phosphoserine aminotransferase: G5V58_00360.
* 2,3,4,5-Tetrahydrodipicolinate <=> (2S,4S)-4-Hydroxy-2,3,4,5-tetrahydrodipicolinate. 2,3,4,5-Tetrahydrodipicolinate + NAD+ + H2O <=> (2S,4S)-4-Hydroxy-2,3,4,5-tetrahydrodipicolinate + NADH + H+ (R04198, EC 1.17.1.8). Catalysed by 4-hydroxy-tetrahydrodipicolinate reductase: G5V58_06590.
* 2,3,4,5-Tetrahydrodipicolinate <=> (2S,4S)-4-Hydroxy-2,3,4,5-tetrahydrodipicolinate. 2,3,4,5-Tetrahydrodipicolinate + NADP+ + H2O <=> (2S,4S)-4-Hydroxy-2,3,4,5-tetrahydrodipicolinate + NADPH + H+ (R04199, EC 1.17.1.8). Catalysed by 4-hydroxy-tetrahydrodipicolinate reductase: G5V58_06590.
* Protoanemonin <=> cis-Acetylacrylate. Protoanemonin + H2O <=> cis-Acetylacrylate (R05510, EC 3.1.1.45). Catalysed by carboxymethylenebutenolidase: G5V58_13235, G5V58_15905.
* 2-Bromomaleylacetate <=> 2-Maleylacetate. 2-Bromomaleylacetate + NADH + H+ <=> 2-Maleylacetate + NAD+ + Bromide (R07781, EC 1.3.1.32). Catalysed by maleylacetate reductase: G5V58_19735.
* 2,3,4,5-Tetrahydrodipicolinate <=> N-Succinyl-2-L-amino-6-oxoheptanedioate. Succinyl-CoA + 2,3,4,5-Tetrahydrodipicolinate + H2O <=> CoA + N-Succinyl-2-L-amino-6-oxoheptanedioate (R04365, EC 2.3.1.117). Catalysed by 2,3,4,5-tetrahydropyridine-2,6-dicarboxylate N-succinyltransferase: dapD (G5V58_17005).
* N-Succinyl-LL-2,6-diaminoheptanedioate <=> N-Succinyl-2-L-amino-6-oxoheptanedioate. N-Succinyl-LL-2,6-diaminoheptanedioate + 2-Oxoglutarate <=> N-Succinyl-2-L-amino-6-oxoheptanedioate + L-Glutamate (R04475, EC 2.6.1.17). Catalysed by acetylornithine/N-succinyldiaminopimelate aminotransferase: G5V58_12210; N-succinyldiaminopimelate aminotransferase: G5V58_20495.
* cis-4-Carboxymethylenebut-2-en-4-olide <=> 2-Maleylacetate. cis-4-Carboxymethylenebut-2-en-4-olide + H2O <=> 2-Maleylacetate (R03893, EC 3.1.1.45). Catalysed by carboxymethylenebutenolidase: G5V58_13235, G5V58_15905.
* 1,2-Dichloroethane <=> 2-Chloroethanol. 1,2-Dichloroethane + H2O <=> 2-Chloroethanol + Hydrochloric acid (R05284, EC 3.8.1.5). Catalysed by haloalkane dehalogenase: G5V58_20015.
* Chloroacetaldehyde <=> Chloroacetic acid. Chloroacetaldehyde + NAD+ + H2O <=> Chloroacetic acid + NADH + H+ (R05286, EC 1.2.1.3). Catalysed by aldehyde dehydrogenase (NAD+): G5V58_02705, G5V58_09245, G5V58_16190.
* Chloroacetic acid <=> Glycolate. Chloroacetic acid + H2O <=> Glycolate + Hydrochloric acid (R05287, EC 3.8.1.2, 3.8.1.3). Catalysed by 2-haloacid dehalogenase: G5V58_02470, G5V58_09435, G5V58_20680, G5V58_21640; haloacetate dehalogenase: G5V58_10060, G5V58_16755.
* trans-1,3-Dichloropropene <=> trans-3-Chloro-2-propene-1-ol. trans-1,3-Dichloropropene + H2O <=> trans-3-Chloro-2-propene-1-ol + Hydrochloric acid (R05367, EC 3.8.1.5). Catalysed by haloalkane dehalogenase: G5V58_20015.
* trans-3-Chloroallyl aldehyde <=> trans-3-Chloroacrylic acid. trans-3-Chloroallyl aldehyde + H2O <=> trans-3-Chloroacrylic acid + 2 H+ (R05237, EC 1.2.1.3). Catalysed by aldehyde dehydrogenase (NAD+): G5V58_02705, G5V58_09245, G5V58_16190.
* cis-1,3-Dichloropropene <=> cis-3-Chloro-2-propene-1-ol. cis-1,3-Dichloropropene + H2O <=> cis-3-Chloro-2-propene-1-ol + Hydrochloric acid (R05368, EC 3.8.1.5). Catalysed by haloalkane dehalogenase: G5V58_20015.
* cis-3-Chloroallyl aldehyde <=> cis-3-Chloroacrylic acid. cis-3-Chloroallyl aldehyde + H2O <=> cis-3-Chloroacrylic acid + 2 H+ (R05238, EC 1.2.1.3). Catalysed by aldehyde dehydrogenase (NAD+): G5V58_02705, G5V58_09245, G5V58_16190.
* 1,3,4,6-Tetrachloro-1,4-cyclohexadiene <=> 2,4,5-Trichloro-2,5-cyclohexadiene-1-ol. 1,3,4,6-Tetrachloro-1,4-cyclohexadiene + H2O <=> 2,4,5-Trichloro-2,5-cyclohexadiene-1-ol + Hydrochloric acid (R05369, EC 3.8.1.5). Catalysed by haloalkane dehalogenase: G5V58_20015.
* 2,4,5-Trichloro-2,5-cyclohexadiene-1-ol <=> 2,5-Dichloro-2,5-cyclohexadiene-1,4-diol. 2,4,5-Trichloro-2,5-cyclohexadiene-1-ol + H2O <=> 2,5-Dichloro-2,5-cyclohexadiene-1,4-diol + Hydrochloric acid (R05370, EC 3.8.1.5). Catalysed by haloalkane dehalogenase: G5V58_20015.
* 2,4-Dichlorophenol <=> 3,5-Dichlorocatechol. 2,4-Dichlorophenol + Oxygen + NADPH + H+ <=> 3,5-Dichlorocatechol + NADP+ + H2O (R03997, EC 1.14.13.20). Catalysed by 2,4-dichlorophenol 6-monooxygenase: G5V58_19740.
* Benzoylacetyl-CoA <=> Benzoyl-CoA. Benzoylacetyl-CoA + CoA <=> Benzoyl-CoA + Acetyl-CoA (R05506, EC 2.3.1.16). Catalysed by acetyl-CoA acyltransferase: G5V58_09840, G5V58_09910, G5V58_19080, G5V58_19185, G5V58_22635.
* Phenylpropanoate <=> cis-3-(Carboxy-ethyl)-3,5-cyclo-hexadiene-1,2-diol. Phenylpropanoate + Oxygen + NADH + H+ <=> cis-3-(Carboxy-ethyl)-3,5-cyclo-hexadiene-1,2-diol + NAD+ (R06782, EC 1.14.12.19). Catalysed by 3-phenylpropionate/trans-cinnamate dioxygenase ferredoxin reductase component: G5V58_19300.
* 4-Chlorophenol <=> 4-Chlorocatechol. 4-Chlorophenol + Oxygen + NADPH + H+ <=> 4-Chlorocatechol + NADP+ + H2O (R05441, EC 1.14.13.20). Catalysed by 2,4-dichlorophenol 6-monooxygenase: G5V58_19740.
* cis-2-Chloro-4-carboxymethylenebut-2-en-1,4-olide <=> 2-Chloromaleylacetate. cis-2-Chloro-4-carboxymethylenebut-2-en-1,4-olide + H2O <=> 2-Chloromaleylacetate (R05511, EC 3.1.1.45). Catalysed by carboxymethylenebutenolidase: G5V58_13235, G5V58_15905.
* trans-4-Carboxymethylenebut-2-en-4-olide <=> 2-Maleylacetate. trans-4-Carboxymethylenebut-2-en-4-olide + H2O <=> 2-Maleylacetate (R06838, EC 3.1.1.45). Catalysed by carboxymethylenebutenolidase: G5V58_13235, G5V58_15905.
* (4S,7R)-4-Isopropenyl-7-methyl-2-oxo-oxepanone <=> (3S)-6-Hydroxy-3-isopropenyl-heptanoate. (4S,7R)-4-Isopropenyl-7-methyl-2-oxo-oxepanone + H2O <=> (3S)-6-Hydroxy-3-isopropenyl-heptanoate (R06392, EC 3.1.1.83). Catalysed by epsilon-lactone hydrolase: G5V58_24650.
* (R)-Limonene <=> Limonene-1,2-epoxide. (R)-Limonene + NADH + Oxygen + H+ <=> Limonene-1,2-epoxide + NAD+ + H2O (R06398, EC 1.14.13.107). Catalysed by limonene 1,2-monooxygenase: G5V58_08720.
* 2,5-Dichloro-carboxymethylenebut-2-en-4-olide <=> 2,5-Dichloro-4-oxohex-2-enedioate. 2,5-Dichloro-carboxymethylenebut-2-en-4-olide + H2O <=> 2,5-Dichloro-4-oxohex-2-enedioate (R06835, EC 3.1.1.45). Catalysed by carboxymethylenebutenolidase: G5V58_13235, G5V58_15905.
* 2,5-Dichloro-4-oxohex-2-enedioate <=> 2-Chloro-3-oxoadipate. 2,5-Dichloro-4-oxohex-2-enedioate + 2 NADH + 2 H+ <=> 2-Chloro-3-oxoadipate + Hydrochloric acid + 2 NAD+ (R06848, EC 1.3.1.32). Catalysed by maleylacetate reductase: G5V58_19735.
* 2-Phenylacetamide <=> Phenylacetic acid. 2-Phenylacetamide + H2O <=> Phenylacetic acid + Ammonia (R02540, EC 3.5.1.4). Catalysed by amidase: G5V58_00075, G5V58_05440, G5V58_11535, G5V58_15365, G5V58_23995.
* beta-1,2,3,4,5,6-Hexachlorocyclohexane <=> beta-2,3,4,5,6-Pentachlorocyclohexanol. beta-1,2,3,4,5,6-Hexachlorocyclohexane + H2O <=> beta-2,3,4,5,6-Pentachlorocyclohexanol + Hydrochloric acid (R07669, EC 3.8.1.5). Catalysed by haloalkane dehalogenase: G5V58_20015.
* beta-2,3,4,5,6-Pentachlorocyclohexanol <=> beta-2,3,5,6-Tetrachloro-1,4-cyclohexanediol. beta-2,3,4,5,6-Pentachlorocyclohexanol + H2O <=> beta-2,3,5,6-Tetrachloro-1,4-cyclohexanediol + Hydrochloric acid (R07670, EC 3.8.1.5). Catalysed by haloalkane dehalogenase: G5V58_20015.
* Benzamide <=> Benzoate. Benzamide + H2O <=> Benzoate + Ammonia (R05590, EC 3.5.1.4). Catalysed by amidase: G5V58_00075, G5V58_05440, G5V58_11535, G5V58_15365, G5V58_23995.
* 5-Fluoromuconolactone <=> 2-Maleylacetate. 5-Fluoromuconolactone + H2O <=> 2-Maleylacetate + Hydrofluoric acid (R08120, EC 3.1.1.45). Catalysed by carboxymethylenebutenolidase: G5V58_13235, G5V58_15905.
* 4-Fluoromuconolactone <=> 2-Maleylacetate. 4-Fluoromuconolactone + H2O <=> 2-Maleylacetate + Hydrofluoric acid (R08121, EC 3.1.1.45). Catalysed by carboxymethylenebutenolidase: G5V58_13235, G5V58_15905.
* L-Fucono-1,5-lactone <=> L-Fuconate. L-Fucono-1,5-lactone + H2O <=> L-Fuconate (R10689, EC 3.1.1.120). Catalysed by L-fucono-1,5-lactonase: G5V58_19030.
* 2,3,5-Trichlorodienelactone <=> 2,3,5-Trichloromaleylacetate. 2,3,5-Trichlorodienelactone + H2O <=> 2,3,5-Trichloromaleylacetate (R09136, EC 3.1.1.45). Catalysed by carboxymethylenebutenolidase: G5V58_13235, G5V58_15905.
* 2,3,5-Trichloromaleylacetate <=> 2,4-Dichloro-3-oxoadipate. 2,3,5-Trichloromaleylacetate + 2 NADH + 2 H+ <=> 2,4-Dichloro-3-oxoadipate + 2 NAD+ + Hydrochloric acid (R09137, EC 1.3.1.32). Catalysed by maleylacetate reductase: G5V58_19735.
* 2,3,5-Trichloromaleylacetate <=> 2,4-Dichloro-3-oxoadipate. 2,3,5-Trichloromaleylacetate + 2 NADPH + 2 H+ <=> 2,4-Dichloro-3-oxoadipate + 2 NADP+ + Hydrochloric acid (R09138, EC 1.3.1.32). Catalysed by maleylacetate reductase: G5V58_19735.
* 3-Chloro-2-methyldienelactone <=> 3-Chloro-2-methylmaleylacetate. 3-Chloro-2-methyldienelactone + H2O <=> 3-Chloro-2-methylmaleylacetate (R09220, EC 3.1.1.45). Catalysed by carboxymethylenebutenolidase: G5V58_13235, G5V58_15905.
* 2-Chloro-5-methyl-cis-dienelactone <=> 2-Chloro-5-methylmaleylacetate. 2-Chloro-5-methyl-cis-dienelactone + H2O <=> 2-Chloro-5-methylmaleylacetate (R09222, EC 3.1.1.45). Catalysed by carboxymethylenebutenolidase: G5V58_13235, G5V58_15905.
* 2-Chloro-5-methylmaleylacetate <=> 5-Methylmaleylacetate. 2-Chloro-5-methylmaleylacetate + NADH + H+ <=> 5-Methylmaleylacetate + NAD+ + Hydrochloric acid (R09223, EC 1.3.1.32). Catalysed by maleylacetate reductase: G5V58_19735.
* 5-Methylmaleylacetate <=> 2-Methyl-3-oxoadipate. 5-Methylmaleylacetate + NADH + H+ <=> 2-Methyl-3-oxoadipate + NAD+ (R09224, EC 1.3.1.32). Catalysed by maleylacetate reductase: G5V58_19735.
* (S)-Limonene <=> (4S)-Limonene-1,2-epoxide. (S)-Limonene + NADH + H+ + Oxygen <=> (4S)-Limonene-1,2-epoxide + NAD+ + H2O (R09385, EC 1.14.13.107). Catalysed by limonene 1,2-monooxygenase: G5V58_08720.
* (S)-Limonene <=> (4S)-Limonene-1,2-epoxide. (S)-Limonene + NADPH + Oxygen + H+ <=> (4S)-Limonene-1,2-epoxide + NADP+ + H2O (R09389, EC 1.14.13.107). Catalysed by limonene 1,2-monooxygenase: G5V58_08720.
* (R)-Limonene <=> Limonene-1,2-epoxide. (R)-Limonene + NADPH + Oxygen + H+ <=> Limonene-1,2-epoxide + NADP+ + H2O (R09393, EC 1.14.13.107). Catalysed by limonene 1,2-monooxygenase: G5V58_08720.
* 1D-chiro-Inositol <=> 1-Keto-D-chiro-inositol. 1D-chiro-Inositol + NAD+ <=> 1-Keto-D-chiro-inositol + NADH + H+ (R09951, EC 1.1.1.369). Catalysed by myo-inositol 2-dehydrogenase / D-chiro-inositol 1-dehydrogenase: G5V58_11640, G5V58_11930.
* 5alpha-Androstane-3,17-dione <=> Androstenedione. 5alpha-Androstane-3,17-dione + Acceptor <=> Androstenedione + Reduced acceptor (R01834, EC 1.3.99.5). Catalysed by 3-oxo-5alpha-steroid 4-dehydrogenase: G5V58_21245.
* 5-Androstene-3,17-dione <=> Androstenedione (R09955, EC 5.3.3.1). Catalysed by steroid Delta-isomerase: G5V58_18180, G5V58_24130.
* Methanesulfonic acid <=> Sulfite. Methanesulfonic acid + Reduced FMN + Oxygen <=> FMN + Sulfite + H2O + Formaldehyde (R10206, EC 1.14.14.34, 1.14.14.5). Catalysed by FMN reductase: G5V58_01400, G5V58_13750; alkanesulfonate monooxygenase: G5V58_01395, G5V58_12345.
* 2-Furoyl-CoA <=> S-(5-Hydroxy-2-furoyl)-CoA. 2-Furoyl-CoA + Acceptor + H2O <=> S-(5-Hydroxy-2-furoyl)-CoA + Reduced acceptor (R02987, EC 1.3.99.8). Catalysed by 2-furoyl-CoA dehydrogenase FAD binding subunit: G5V58_15385.
* 3,24-Dioxocholest-4-en-26-oyl-CoA <=> 3-Oxochol-4-en-24-oyl-CoA. 3,24-Dioxocholest-4-en-26-oyl-CoA + CoA <=> 3-Oxochol-4-en-24-oyl-CoA + Propanoyl-CoA (R13467, EC 2.3.1.16). Catalysed by acetyl-CoA acyltransferase: G5V58_09840, G5V58_09910, G5V58_19080, G5V58_19185, G5V58_22635.
* 3-Oxochol-4-en-24-oyl-CoA <=> 3-Oxochol-4,22-dien-24-oyl-CoA. 3-Oxochol-4-en-24-oyl-CoA + Acceptor <=> 3-Oxochol-4,22-dien-24-oyl-CoA + Reduced acceptor (R13468, EC 1.3.99.-). Catalysed by 3-oxochol-4-en-24-oyl-CoA dehydrogenase: G5V58_09610.
* 3,22-Dioxochol-4-en-24-oyl-CoA <=> 3-Oxopregnene-20-carboxyl-CoA. 3,22-Dioxochol-4-en-24-oyl-CoA + CoA <=> 3-Oxopregnene-20-carboxyl-CoA + Acetyl-CoA (R13471, EC 2.3.1.16). Catalysed by acetyl-CoA acyltransferase: G5V58_09840, G5V58_09910, G5V58_19080, G5V58_19185, G5V58_22635.
* 3-[(3aS,4S,5R,7aS)-5-Hydroxy-7a-methyl-1-oxooctahydro-1H-inden-4-yl]-3-oxopropanoyl-CoA <=> (3aS,4S,5R,7aS)-5-Hydroxy-7a-methyl-1-oxooctahydro-1H-indene-4-carboxyl-CoA + Acetyl-CoA. 3-[(3aS,4S,5R,7aS)-5-Hydroxy-7a-methyl-1-oxooctahydro-1H-inden-4-yl]-3-oxopropanoyl-CoA + CoA <=> (3aS,4S,5R,7aS)-5-Hydroxy-7a-methyl-1-oxooctahydro-1H-indene-4-carboxyl-CoA + Acetyl-CoA (R13479, EC 2.3.1.16). Catalysed by acetyl-CoA acyltransferase: G5V58_09840, G5V58_09910, G5V58_19080, G5V58_19185, G5V58_22635.
* 9-Carboxy-6-methyl-3,7-dioxononanoyl-CoA <=> 7-Carboxy-4-methyl-5-oxoheptanoyl-CoA. 9-Carboxy-6-methyl-3,7-dioxononanoyl-CoA + CoA <=> 7-Carboxy-4-methyl-5-oxoheptanoyl-CoA + Acetyl-CoA (R13483, EC 2.3.1.16). Catalysed by acetyl-CoA acyltransferase: G5V58_09840, G5V58_09910, G5V58_19080, G5V58_19185, G5V58_22635.

Other genes on the map:
* G5V58_19260: CoA transferase [K01796; EC 5.1.99.4]
* G5V58_22145: CoA transferase [K01796; EC 5.1.99.4]
* G5V58_11625: fucose-binding protein [K02431; EC 5.1.3.29]
* G5V58_09805: acyl-CoA/acyl-ACP dehydrogenase [K28221; EC 1.3.99.-]
* G5V58_09900: SDR family NAD(P)-dependent oxidoreductase [K28225; EC 1.1.-.-]

Modules complete in this genome:
* Pentose phosphate pathway (Pentose phosphate cycle) (M00004)
* Pentose phosphate pathway, oxidative phase, glucose-6P => ribulose-5P (M00006)
* Pentose phosphate pathway, non-oxidative phase, fructose-6P => ribose-5P (M00007)

Related pathways:
* Glycolysis / Gluconeogenesis; Citrate cycle (TCA cycle); Pentose phosphate pathway; Fructose and mannose metabolism; Ascorbate and aldarate metabolism; Purine metabolism; Glycine, serine and threonine metabolism; Lysine biosynthesis; Lysine degradation; Tyrosine metabolism; Phenylalanine metabolism; Chlorocyclohexane and chlorobenzene degradation; Benzoate degradation; Fluorobenzoate degradation; Inositol phosphate metabolism; Pyruvate metabolism; Dioxin degradation; Xylene degradation; Toluene degradation; Chloroalkane and chloroalkene degradation; Aminobenzoate degradation; Glyoxylate and dicarboxylate metabolism; Nitrotoluene degradation; Styrene degradation; Methane metabolism; Carbon fixation by Calvin cycle; Other carbon fixation pathways; Vitamin B6 metabolism; Nicotinate and nicotinamide metabolism; Limonene degradation; Pinene, camphor and geraniol degradation; Nitrogen metabolism; Sulfur metabolism; Caprolactam degradation; Steroid degradation
